Pathway: Nitrotoluene degradation - Escherichia coli O17:K52:H18 UMN026 (ExPEC)
KEGG pathway eum00633
Organism: Escherichia coli O17:K52:H18 UMN026 (ExPEC) (Prokaryotes > Bacteria > Enterobacteria > Escherichia)
Derived from the reference map by orthology, which does not show that the pathway is active here.
Class: Metabolism > Xenobiotics biodegradation and metabolism

[Reactions]
Trinitrotoluene => 4-Hydroxylamino-2,6-dinitrotoluene. Trinitrotoluene + 2 NADPH + 2 H+ <=> 4-Hydroxylamino-2,6-dinitrotoluene + 2 NADP+ + H2O (R08014, EC 1.-.-.-). Catalysed by nitroreductase: nfsA (ECUMN_1041); nitroreductase / dihydropteridine reductase: nfnB (ECUMN_0668); N-ethylmaleimide reductase: nemA (ECUMN_1940).
2,4-Diamino-6-nitrotoluene <=> 2,4-Diamino-6-hydroxylaminotoluene (R08034, EC 1.12.99.6). Catalysed by hydrogenase large subunit: hyaB (ECUMN_1163), hybC (ECUMN_3478); hydrogenase small subunit: hyaA (ECUMN_1162), hybO (ECUMN_3481).
Trinitrotoluene => 4-Hydroxylamino-2,6-dinitrotoluene. Trinitrotoluene + 2 NADH + 2 H+ <=> 4-Hydroxylamino-2,6-dinitrotoluene + 2 NAD+ + H2O (R08017, EC 1.-.-.-). Catalysed by nitroreductase: nfsA; nitroreductase / dihydropteridine reductase: nfnB; N-ethylmaleimide reductase: nemA.
Trinitrotoluene => 2-Hydroxylamino-4,6-dinitrotoluene. Trinitrotoluene + 2 NADH + 2 H+ <=> 2-Hydroxylamino-4,6-dinitrotoluene + 2 NAD+ + H2O (R08042, EC 1.-.-.-). Catalysed by nitroreductase: nfsA; nitroreductase / dihydropteridine reductase: nfnB; N-ethylmaleimide reductase: nemA.

[Compounds on the reference map, across all species]
4-Cresol; (S)-Methylmalonate semialdehyde; 2,4-Dinitrotoluene; 2,4-Diaminotoluene; Trinitrotoluene; 4-Hydroxylamino-2,6-dinitrotoluene; 2-Hydroxylamino-4,6-dinitrotoluene; 4-Amino-2,6-dinitrotoluene; 2-Amino-4,6-dinitrotoluene; 2,4-Diamino-6-nitrotoluene; 2,6-Diamino-4-nitrotoluene; 2-Amino-4-nitrotoluene; 2,4-Diamino-6-hydroxylaminotoluene; 2,4,6-Triaminotoluene; 2,4,6-Trihydroxytoluene; 2,4-Dihydroxylamino-6-nitrotoluene; 4-Amino-2-hydroxylamino-6-nitrotoluene; 4,4',6,6'-Tetranitro-2,2'-azoxytoluene; 2,4',6,6'-Tetranitro-2',4-azoxytoluene; 2,2',6,6'-Tetranitro-4,4'-azoxytoluene; 2-Amino-5-hydroxyl-4-hydroxylamino-6-nitrotoluene; 4-Acetamido-2-amino-6-nitrotoluene; 4-Methyl-5-nitrocatechol; 2-Hydroxy-5-methylquinone; 2,4,5-Trihydroxytoluene; cis,cis-2,4-Dihydroxy-5-methyl-6-oxo-2,4-hexadienoate; 4-Amino-2-nitrotoluene

[Related pathways]
Valine, leucine and isoleucine degradation; Toluene degradation
